Fructose and mannose metabolism in Plesiomonas shigelloides 302 73
Subsystem of AGORA2 Plesiomonas shigelloides 302 73, a genome-scale metabolic model of Plesiomonas shigelloides 302 73, version 2.01. It holds 13 reactions and 11 genes.
Reactions are grouped by the subsystem they have in other AGORA2 strains.

- L-fucose <-> L-fuculose in the cytoplasm. L-fucose isomerase (EC 5.3.1.25), encoded by g.31988.CDS.444.
- ATP + L-fuculose -> ADP + L-Fuculose 1-phosphate + H+ in the cytoplasm. L-fuculokinase (EC 2.7.1.51), encoded by g.31988.CDS.176.
- L-Fuculose 1-phosphate <-> Dihydroxyacetone phosphate + (S)-lactaldehyde in the cytoplasm. L-fuculose 1-phosphate aldolase (EC 4.1.2.17), encoded by g.31988.CDS.314.
- D-Fructose 1-phosphate <-> Dihydroxyacetone phosphate + D-Glyceraldehyde in the cytoplasm. D-Fructose 1-Phosphate D-Glyceraldehyde-3-Phosphate-Lyase (EC 4.1.2.13), encoded by g.31988.CDS.2240.
- ATP + D-Glyceraldehyde -> ADP + Glyceraldehyde 3-phosphate + H+ in the cytoplasm. Triokinase (EC 2.7.1.28), encoded by g.31988.CDS.990.
- ATP + L-fucose -> ADP + L-Fucose 1-phosphate + H+ in the cytoplasm. Fucokinase (EC 2.7.1.52), encoded by g.31988.CDS.2436.
- ATP + D-Mannose -> ADP + H+ + D-Mannose 6-phosphate in the cytoplasm. Hexokinase (D-Mannose:ATP) (EC 2.7.1.1, 2.7.1.7), no gene assigned.
- D-Mannose 6-phosphate <-> D-Fructose 6-phosphate in the cytoplasm. Mannose-6-Phosphate Isomerase (EC 5.3.1.8), encoded by g.31988.CDS.615.
- H2O + mannotriose (beta-1,4) <-> D-Galactose + Melibiose in the cytoplasm. Alpha-galactosidase (EC 3.2.1.22), encoded by g.31988.CDS.1040.
- H2O + D-Mannitol 1-phosphate -> D-Mannitol + phosphate in the cytoplasm. mannitol 1 phosphatase, encoded by g.31988.CDS.1578.
- D-glucose <-> D-Fructose in the cytoplasm. xylose isomerase (EC 5.3.1.5), encoded by g.31988.CDS.3013.
- ATP + D-Fructose -> ADP + D-Fructose 6-phosphate + H+ in the cytoplasm. Hexokinase (D-Fructose:ATP) (EC 2.7.1.1, 2.7.1.4), no gene assigned.
- ATP + D-Fructose -> ADP + D-Fructose 1-phosphate + H+ in the cytoplasm. Ketohexokinase (EC 2.7.1.3), encoded by g.31988.CDS.3164.